Amino acids and related molecules in an organism or community that the file does not name
Subsystem of SRR9205638.asm1 (Gibbons-Lab/2021_microbiome_course_data), a genome-scale metabolic model of an organism or community that the file does not name. It holds 13 reactions and 12 genes.
The model file names no subsystems; reactions are grouped by the subsystem or pathway that their identifiers have in BiGG, VMH, KEGG or MetaCyc, so a group may be only a fragment of its pathway.

1. Dihydroxy acid dehydratase  2 3 dihydroxy 3 methylpentanoate
   (R)-2,3-Dihydroxy-3-methylpentanoate -> R 2 Oxo 3 methylpentanoate + H2O  (cytosol)
   Genes: k141_65_31

2. Isoleucine dehydrogenase, EC 1.4.1.20, 1.4.1.9
   H2O + L-Isoleucine + NAD+ <-> R 2 Oxo 3 methylpentanoate + H+ + NADH + Ammonium  (cytosol)

3. Imidazole glycerol 3 phosphate synthase, EC 2.4.2.-, 4.1.3.-
   L-Glutamine + 5-[(5-phospho-1-deoxyribulos-1-ylamino)methylideneamino]-1-(5-phosphoribosyl)imidazole-4-carboxamide -> 5-Amino-1-(5-Phospho-D-ribosyl)imidazole-4-carboxamide + D-erythro-1-(Imidazol-4-yl)glycerol 3-phosphate + L-Glutamate + H+  (cytosol)
   Genes: k141_49_51 or (k141_49_51 and k141_49_53)

4. Imidazoleglycerol phosphate dehydratase, EC 4.2.1.19
   D-erythro-1-(Imidazol-4-yl)glycerol 3-phosphate -> H2O + 3-(Imidazol-4-yl)-2-oxopropyl phosphate  (cytosol)
   Genes: k141_49_54

5. Histidinol phosphate transaminase, EC 2.6.1.9
   L-Glutamate + 3-(Imidazol-4-yl)-2-oxopropyl phosphate <-> 2-Oxoglutarate + L-Histidinol phosphate  (cytosol)
   Genes: k141_49_55

6. Ornithine transaminase, EC 2.6.1.13
   2-Oxoglutarate + L Ornithine -> L-Glutamate 5-semialdehyde + L-Glutamate  (cytosol)
   Genes: k141_52_13

7. Imidazolonepropionase, EC 3.5.2.7
   4-Imidazolone-5-propanoate + H2O -> N-Formimidoyl-L-glutamate  (cytosol)
   Genes: k141_30_16

8. Ornithine carbamoyltransferase, EC 2.1.3.3
   Carbamoyl phosphate + L Ornithine <-> L-Citrulline + H+ + Phosphate  (cytosol)
   Genes: k141_2_3

9. Phosphoribosyl AMP cyclohydrolase, EC 3.5.4.19
   H2O + 1-(5-Phosphoribosyl)-AMP -> 1-(5-Phosphoribosyl)-5-[(5-phosphoribosylamino)methylideneamino]imidazole-4-carboxamide  (cytosol)
   Genes: k141_49_50

10. Tryptophanase  L cysteine, EC 4.4.1.1, 4.4.1.28, 4.4.1.8
   L-Cysteine + H2O -> Hydrogen sulfide + Ammonium + Pyruvate  (cytosol)
   Genes: k141_53_125

11. 2 keto 4 methylthiobutyrate transamination
   2-keto-4-methylthiobutyrate + L-Aspartate -> L-Methionine + Oxaloacetate  (cytosol)
   Genes: k141_30_40

12. L methionine S oxide reductase  H2O2
   Hydrogen peroxide + L-Methionine -> H2O + L Methionine S oxide  (cytosol)
   Genes: k141_30_17

13. L methionine S oxide reductase  trdrd, EC 1.8.4.13, 1.8.4.14
   L Methionine S oxide + Reduced thioredoxin -> H2O + L-Methionine + Oxidized thioredoxin  (cytosol)
   Genes: k141_30_17

Genes: k141_65_31, k141_49_55, k141_49_51, k141_49_53, k141_49_54, k141_30_16, k141_30_17, k141_2_3, k141_52_13, k141_49_50, k141_53_125, k141_30_40